Path2Models BMID000000140299: Nitrogen metabolism
Organism: Legionella pneumophila (strain Corby)
13 reactions and 15 genes.
The model assigns no subsystems; reactions are grouped by the KEGG pathway of their KEGG reaction, so a group may be only a fragment of its pathway. Arrows are two-way because the pipeline did not curate directions.

1. L-Glutamate:ammonia ligase (ADP-forming) (MNXR32767_i), EC 6.3.1.2
   H(+) + L-glutamine zwitterion + ADP + phosphate <=> NH4(+) + ATP + L-glutamate  (intracellular)
   Genes: LPC_0780 or LPC_1721 or LPC_0319
   KEGG R00253

2. L-glutamate:NAD+ oxidoreductase (deaminating) (MNXR32818_i), EC 1.4.1.2, 1.4.1.3, 1.4.1.4
   H2O + NAD(+) + L-glutamate <=> H(+) + NADH(2-) + NH4(+) + 2-oxoglutarate  (intracellular)
   Genes: LPC_0322 or LPC_1006 or LPC_2234 or LPC_0093
   KEGG R00243

3. L-Glutamate:NADP+ oxidoreductase (deaminating) (MNXR33333_i), EC 1.4.1.13, 1.4.1.2, 1.4.1.3, 1.4.1.4
   H2O + NADP(+) + L-glutamate <=> H(+) + NH4(+) + 2-oxoglutarate + NADPH  (intracellular)
   Genes: LPC_2234 or LPC_0093 or LPC_0322 or LPC_1006
   KEGG R00248

4. L-glutamate:NAD+ oxidoreductase (transaminating) (MNXR31608_i), EC 1.4.1.14
   H(+) + NADH(2-) + 2-oxoglutarate + L-glutamine zwitterion <=> NAD(+) + 2 L-glutamate  (intracellular)
   Genes: LPC_0093 or LPC_0322 or LPC_1006 or LPC_2234 or LPC_3262
   KEGG R00093

5. L-Glutamate:NADP+ oxidoreductase (transaminating) (MNXR31609_i), EC 1.4.1.13
   H(+) + 2-oxoglutarate + L-glutamine zwitterion + NADPH <=> NADP(+) + 2 L-glutamate  (intracellular)
   Genes: LPC_0093 or LPC_0322 or LPC_1006 or LPC_2234 or LPC_3262
   KEGG R00114

6. nitrous-oxide:NADP+ oxidoreductase (MNXR9366_i), EC 1.7.1.14, 1.7.2.5
   H2O + NADP(+) + dinitrogen oxide <=> H(+) + 2 nitric oxide + NADPH  (intracellular)
   Genes: LPC_1704
   KEGG R09446

7. nitrous-oxide:ferricytochrome-c oxidoreductase (MNXR14561_i), EC 1.7.2.5
   H2O + 2 ferricytochrome c + dinitrogen oxide <=> 2 H(+) + 2 nitric oxide + 2 ferrocytochrome c  (intracellular)
   Genes: LPC_1704
   KEGG R00294

8. nitrous-oxide:NAD+ oxidoreductase (MNXR3817_i), EC 1.7.1.14, 1.7.2.5, 1.7.99.7
   H2O + dinitrogen oxide + NAD(+) <=> H(+) + NADH(2-) + 2 nitric oxide  (intracellular)
   Genes: LPC_1704
   KEGG R02492

9. R09808 (MNXR19022_i), EC 1.7.1.14
   dinitrogen oxide + dinitrogen <=> hydrogen azide + nitric oxide  (intracellular)
   Genes: LPC_1704
   KEGG R09808

10. R09809 (MNXR19023_i), EC 1.7.1.14
   H2O + dinitrogen oxide <=> NH4(+) + nitric oxide  (intracellular)
   Genes: LPC_1704
   KEGG R09809

11. Nitrile aminohydrolase (MNXR14622_i), EC 3.5.5.1, 3.5.5.2, 3.5.5.5, 3.5.5.7
   2 H2O + a nitrile <=> NH4(+) + fatty acid anion  (intracellular)
   Genes: LPC_2337
   KEGG R00540

12. ethylnitronate:oxygen 2-oxidoreductase (nitrite-forming) (MNXR59104_i), EC 1.13.12.16
   H(+) + nitrite + H2O + flavin mononucleotide + acetaldehyde <=> FMNH2 + nitroethane + dioxygen  (intracellular)
   Genes: LPC_0597
   KEGG R00025

13. carbonate hydro-lyase (carbon-dioxide-forming) (MNXR2856_i), EC 1.6.5.4, 4.2.1.1
   H(+) + bicarbonate <=> CO(2) + H2O  (intracellular)
   Genes: LPC_1398 or LPC_1657 or LPC_1969 or LPC_2597
   KEGG R00132, R10092

Genes: LPC_0322, LPC_1006, LPC_2234, LPC_0093, LPC_0780, LPC_1721, LPC_0319, LPC_0597, LPC_2337, LPC_1398, LPC_1657, LPC_1969, LPC_2597, LPC_1704, LPC_3262